One subsystem of Corynebacterium_ureicelerivorans (opencobra/cobratoolbox), a genome-scale metabolic model of Corynebacterium ureicelerivorans: 137 reactions and 20 genes.

1. 1-tetradecanoyl-sn-glycerol 3-phosphate O-acyltransferase (n-C12:0), EC 2.3.1.51
   1-acyl-sn-glycerol 3-phosphate(2-) + Dodecanoyl-ACP (n-C12:0ACP) => acyl carrier protein + 1,2-didodecanoyl-sn-glycerol 3-phosphate  (cytosol)
   Genes: g.244935.CDS.1089 or g.244935.CDS.2066

2. 2-methylbutanoyl-CoA[acyl-carrier-protein] transferase
   2-methylbutanoyl-CoA(4-) + acyl carrier protein <=> 2-methylbutanoyl-ACP,2-methylbutyryl-ACP + CoA  (cytosol)
   Genes: g.244935.CDS.1482

3. 14-methyl-hexa-decanoyl-ACP[acyl-carrier-protein] transferase
   14-methyl-hexa-decanoyl-ACP + CoA <=> acyl carrier protein + fa12coa,Anteiso-C17:0 CoA Anteisoheptadecanoyl-CoA  (cytosol)
   Genes: g.244935.CDS.1482

4. 12-methyl-tetra-decanoyl-ACP[acyl-carrier-protein] transferase
   12-methyl-tetra-decanoyl-ACP + CoA <=> acyl carrier protein + fa4coa,Anteiso-C15:0 CoA Anteisopentadecanoyl-CoA  (cytosol)
   Genes: g.244935.CDS.1482

5. 2-methylpropionyl-CoA[acyl-carrier-protein] transferase
   acyl carrier protein + isobutyryl-CoA(4-) <=> 2-methylpropionyl-ACP,isobutyryl-ACP + CoA  (cytosol)
   Genes: g.244935.CDS.1482

6. 14-methyl-pentadecanoyl-ACP[acyl-carrier-protein] transferase
   14-methyl-pentadecanoyl-ACP + CoA <=> acyl carrier protein + fa6coa,Iso-C16:0 CoA Isohexadecanoyl-CoA  (cytosol)
   Genes: g.244935.CDS.1482

7. 15-methyl-hexa-decanoyl-ACP[acyl-carrier-protein] transferase
   15-methyl-hexa-decanoyl-ACP + CoA <=> acyl carrier protein + fa11coa, Iso-C17:0 CoA Isoheptadecanoyl-CoA  (cytosol)
   Genes: g.244935.CDS.1482

8. 13-methyl-tetra-decanoyl-ACP[acyl-carrier-protein] transferase
   13-methyl-tetra-decanoyl-ACP + CoA <=> acyl carrier protein + fa3coa,Iso-C15:0 CoA Isopentadecanoyl-CoA  (cytosol)
   Genes: g.244935.CDS.1482

9. 12-methyl-tridecanoyl-ACP[acyl-carrier-protein] transferase
   12-methyl-tridecanoyl-ACP + CoA <=> acyl carrier protein + fa1coa,Iso-C14:0 CoA Isotetradecanoyl-CoA  (cytosol)
   Genes: g.244935.CDS.1482

10. 3-methylbutanoyl-CoA[acyl-carrier-protein] transferase
   acyl carrier protein + Isovaleryl-CoA <=> 3-methylbutanoyl-ACP,isovaleryl-ACP + CoA  (cytosol)
   Genes: g.244935.CDS.1482

11. hexadecanoyl-ACP[acyl-carrier-protein] transferase
   CoA + Palmitoyl-ACP (n-C16:0ACP) <=> acyl carrier protein + Palmitoyl-CoA (n-C16:0CoA)  (cytosol)
   Genes: g.244935.CDS.1482

12. stearyl-ACP[acyl-carrier-protein] transferase
   CoA + Octadecanoyl-ACP (n-C18:0ACP) <=> acyl carrier protein + Stearoyl-CoA (n-C18:0CoA)  (cytosol)
   Genes: g.244935.CDS.1482

13. tetradecanoyl-ACP[acyl-carrier-protein] transferase
   CoA + Myristoyl-ACP (n-C14:0ACP) <=> acyl carrier protein + Tetradecanoyl-CoA (n-C14:0CoA)  (cytosol)
   Genes: g.244935.CDS.1482

14. myristoyl-1-acylglycerol-3-phosphate O-acyltransferase
   1-tetradecanoyl-sn-glycerol 3-phosphate + Tetradecanoyl-CoA (n-C14:0CoA) => CoA + 1,2-ditetradecanoyl-sn-glycerol 3-phosphate  (cytosol)
   Genes: g.244935.CDS.1089 or g.244935.CDS.2066

15. CDP-diacylglycerol synthetase (n-C14:0), EC 2.7.7.41
   CTP + H+ + 1,2-ditetradecanoyl-sn-glycerol 3-phosphate => CDP-1,2-ditetradecanoylglycerol + Diphosphate  (cytosol)
   Genes: g.244935.CDS.1394

16. Phosphatidylglycerol synthase (n-C14:0)
   CDP-1,2-ditetradecanoylglycerol + Glycerol 3-phosphate => CMP + H+ + Phosphatidylglycerophosphate (ditetradecanoyl, n-C14:0)  (cytosol)
   Genes: g.244935.CDS.1149 or g.244935.CDS.1684

17. Phosphatidylserine syntase (n-C14:0)
   CDP-1,2-ditetradecanoylglycerol + L-serine => CMP + H+ + phosphatidylserine (ditetradecanoyl, n-C14:0)  (cytosol)

18. Phosphatidylserine decarboxylase (n-C14:0)
   H+ + phosphatidylserine (ditetradecanoyl, n-C14:0) => CO2 + phosphatidylethanolamine (ditetradecanoyl, n-C14:0)  (cytosol)

19. stearoyl-1-acylglycerol-3-phosphate O-acyltransferase
   1-octadecanoyl-sn-glycerol 3-phosphate + Stearoyl-CoA (n-C18:0CoA) => CoA + 1,2-dioctadecanoyl-sn-glycerol 3-phosphate  (cytosol)
   Genes: g.244935.CDS.1089 or g.244935.CDS.2066

20. CDP-diacylglycerol synthetase (n-C18:0), EC 2.7.7.41
   CTP + H+ + 1,2-dioctadecanoyl-sn-glycerol 3-phosphate => CDP-1,2-dioctadecanoylglycerol + Diphosphate  (cytosol)
   Genes: g.244935.CDS.1394

21. Phosphatidylglycerol synthase (n-C18:0), EC 2.7.8.5
   CDP-1,2-dioctadecanoylglycerol + Glycerol 3-phosphate => CMP + H+ + Phosphatidylglycerophosphate (dioctadecanoyl, n-C18:0)  (cytosol)
   Genes: g.244935.CDS.1149 or g.244935.CDS.1684

22. phosphatidylglycerol phosphate phosphatase (n-C18:0), EC 3.1.3.27
   H2O + Phosphatidylglycerophosphate (dioctadecanoyl, n-C18:0) => Phosphatidylglycerol (dioctadecanoyl, n-C18:0) + phosphate  (cytosol)
   Genes: unknown gene

23. stearoyl-cardiolipin synthase
   2 Phosphatidylglycerol (dioctadecanoyl, n-C18:0) <=> cardiolipin (tetraoctadecanoyl, n-C18:0) + Glycerol  (cytosol)
   Genes: g.244935.CDS.1246

24. myristoyl-cardiolipin synthase
   2 Phosphatidylglycerol (ditetradecanoyl, n-C14:0) <=> cardiolipin (tetratetradecanoyl, n-C14:0) + Glycerol  (cytosol)
   Genes: g.244935.CDS.1246

25. palmitoyl-cardiolipin synthase
   2 Phosphatidylglycerol (dihexadecanoyl, n-C16:0) <=> cardiolipin (tetrahexadecanoyl, n-C16:0) + Glycerol  (cytosol)
   Genes: g.244935.CDS.1246

26. anteisopentadecanoyl-cardiolipin synthase
   2 Phosphatidylglycerol (12-methyl-tetradecanoyl, anteiso-C15) <=> cardiolipin (12-methyl-tetradecanoyl, anteiso-C15) + Glycerol  (cytosol)
   Genes: g.244935.CDS.1246

27. anteisoheptadecanoyl-cardiolipin synthase
   2 Phosphatidylglycerol (14-methyl-hexadecanoyl, anteiso-C17) <=> cardiolipin (14-methyl-hexadecanoyl, anteiso-C17) + Glycerol  (cytosol)
   Genes: g.244935.CDS.1246

28. isotetradecanoyl-cardiolipin synthase
   2 Phosphatidylglycerol (12-methyltridecanoyl, iso-C14) <=> cardiolipin (12-methyl-tridecanoyl, iso-C14) + Glycerol  (cytosol)
   Genes: g.244935.CDS.1246

29. isopentadecanoyl-cardiolipin synthase
   2 Phosphatidylglycerol (13-methyltetradecanoyl, iso-C15) <=> cardiolipin (13-methyl-tetradecanoyl, iso-C15) + Glycerol  (cytosol)
   Genes: g.244935.CDS.1246

30. isohexadecanoyl-cardiolipin synthase
   2 Phosphatidylglycerol (14-methylpentadecanoyl, iso-C16) <=> cardiolipin (14-methyl-pentadecanoyl, iso-C16) + Glycerol  (cytosol)
   Genes: g.244935.CDS.1246

31. isoheptadecanoyl-cardiolipin synthase
   2 Phosphatidylglycerol (15-methyl-hexadecanoyl, iso-C17) <=> cardiolipin (15-methyl-hexadecanoyl, iso-C17) + Glycerol  (cytosol)
   Genes: g.244935.CDS.1246

32. Glycerol dehydrogenase, EC 1.1.1.6
   Glycerol + NAD+ => glycerone + H+ + NADH  (cytosol)
   Genes: g.244935.CDS.974 or g.244935.CDS.974

33. dihydroxyacetone kinase, EC 2.7.1.29
   ATP + glycerone => ADP + Dihydroxyacetone phosphate + H+  (cytosol)
   Genes: g.244935.CDS.1082

34. Alkaline Phosphatase, EC 3.1.3, 3.1.3.1, 3.1.3.2
   Dihydroxyacetone phosphate + H2O => glycerone + phosphate  (cytosol)
   Genes: g.244935.CDS.749 or g.244935.CDS.1719

35. Glycerol-3-Phosphate Dehydrogenase (NAD), EC 1.1.1.8, 1.1.1.94
   Glycerol 3-phosphate + NAD+ <=> Dihydroxyacetone phosphate + H+ + NADH  (cytosol)
   Genes: g.244935.CDS.1033 or g.244935.CDS.1033

36. glycerol-3-phosphate dehydrogenase (NADP), EC 1.1.1.94
   Glycerol 3-phosphate + NADP+ <=> Dihydroxyacetone phosphate + H+ + NADPH  (cytosol)
   Genes: g.244935.CDS.1033 or g.244935.CDS.1033

37. Glycerol Kinase, EC 2.7.1.30
   ATP + Glycerol => ADP + Glycerol 3-phosphate + H+  (cytosol)
   Genes: g.244935.CDS.2172 or g.244935.CDS.2208

38. glycerol-3-phosphate acyltransferase (C14:0), EC 2.3.1.15
   Glycerol 3-phosphate + Myristoyl-ACP (n-C14:0ACP) => 1-tetradecanoyl-sn-glycerol 3-phosphate + acyl carrier protein  (cytosol)

39. 1-tetradecanoyl-sn-glycerol 3-phosphate O-acyltransferase (n-C14:0), EC 2.3.1.51
   1-tetradecanoyl-sn-glycerol 3-phosphate + Myristoyl-ACP (n-C14:0ACP) => acyl carrier protein + 1,2-ditetradecanoyl-sn-glycerol 3-phosphate  (cytosol)
   Genes: g.244935.CDS.2066 or g.244935.CDS.1089

40. Lysophospholipase L1 (2-acylglycerophosphotidate, n-C14:0)
   1-tetradecanoyl-sn-glycerol 3-phosphate + H2O => Glycerol 3-phosphate + H+ + tetradecanoate (n-C14:0)  (cytosol)
   Genes: g.244935.CDS.1571

41. glycerol-3-phosphate acyltransferase (C18:0), EC 2.3.1.15
   Glycerol 3-phosphate + Octadecanoyl-ACP (n-C18:0ACP) => 1-octadecanoyl-sn-glycerol 3-phosphate + acyl carrier protein  (cytosol)

42. 1-octadecanoyl-sn-glycerol 3-phosphate O-acyltransferase (n-C18:0), EC 2.3.1.51
   1-octadecanoyl-sn-glycerol 3-phosphate + Octadecanoyl-ACP (n-C18:0ACP) => acyl carrier protein + 1,2-dioctadecanoyl-sn-glycerol 3-phosphate  (cytosol)
   Genes: g.244935.CDS.1089 or g.244935.CDS.2066

43. Lysophospholipase L1 (2-acylglycerophosphotidate, n-C18:0)
   1-octadecanoyl-sn-glycerol 3-phosphate + H2O => Glycerol 3-phosphate + H+ + octadecanoate (n-C18:0)  (cytosol)
   Genes: g.244935.CDS.1571

44. anteisoheptadecanoyl-glycerol-3-phosphate O-acyltransferase
   fa12coa,Anteiso-C17:0 CoA Anteisoheptadecanoyl-CoA + Glycerol 3-phosphate => 1-anteisoheptadecanoyl-sn-glycerol 3-phosphate (14-methyl-hexadecanoyl, anteiso-C17) + CoA  (cytosol)
   Genes: unknown gene

45. anteisoheptadecanoyl-1-acylglycerol-3-phosphate O-acyltransferase
   1-anteisoheptadecanoyl-sn-glycerol 3-phosphate (14-methyl-hexadecanoyl, anteiso-C17) + fa12coa,Anteiso-C17:0 CoA Anteisoheptadecanoyl-CoA => CoA + 1,2-dianteisoheptadecanoyl-sn-glycerol 3-phosphate (14-methyl-hexadecanoyl, anteiso-C17)  (cytosol)
   Genes: g.244935.CDS.2066 or g.244935.CDS.1089

46. anteisoheptadecanoyl-phosphatidate cytidylyltransferase
   CTP + H+ + 1,2-dianteisoheptadecanoyl-sn-glycerol 3-phosphate (14-methyl-hexadecanoyl, anteiso-C17) => CDP-1,2-dianteisoheptadecanoylglycerol (14-methyl-hexadecanoyl, anteiso-C17) + Diphosphate  (cytosol)
   Genes: g.244935.CDS.1394

47. anteisoheptadecanoyl-CDPdiacylglycerolsn-glycerol-3-phosphate 3-phosphatidyltransferase
   CDP-1,2-dianteisoheptadecanoylglycerol (14-methyl-hexadecanoyl, anteiso-C17) + Glycerol 3-phosphate => CMP + H+ + Phosphatidylglycerophosphate (14-methyl-hexadecanoyl, anteiso-C17)  (cytosol)
   Genes: g.244935.CDS.1149 or g.244935.CDS.1684

48. anteisoheptadecanoyl-Phosphatidylglycerophosphate phosphohydrolase
   H2O + Phosphatidylglycerophosphate (14-methyl-hexadecanoyl, anteiso-C17) => Phosphatidylglycerol (14-methyl-hexadecanoyl, anteiso-C17) + phosphate  (cytosol)
   Genes: unknown gene

49. anteisoheptadecanoyl-CDPdiacylglycerol-serine O-phosphatidyltransferase
   CDP-1,2-dianteisoheptadecanoylglycerol (14-methyl-hexadecanoyl, anteiso-C17) + L-serine => CMP + H+ + Phosphatidylserine (14-methyl-hexadecanoyl, anteiso-C17)  (cytosol)
   Genes: unknown gene

50. anteisoheptadecanoyl-phosphatidylserine decarboxylase
   H+ + Phosphatidylserine (14-methyl-hexadecanoyl, anteiso-C17) => CO2 + Phosphatidylethanolamine (14-methyl-hexadecanoyl, anteiso-C17)  (cytosol)
   Genes: unknown gene

51. isoheptadecanoyl-glycerol-3-phosphate O-acyltransferase
   Glycerol 3-phosphate + fa11coa, Iso-C17:0 CoA Isoheptadecanoyl-CoA => 1-isoheptadecanoyl-sn-glycerol 3-phosphate (15-methyl-hexadecanoyl, iso-C17) + CoA  (cytosol)
   Genes: unknown gene

52. isoheptadecanoyl-1-acylglycerol-3-phosphate O-acyltransferase
   1-isoheptadecanoyl-sn-glycerol 3-phosphate (15-methyl-hexadecanoyl, iso-C17) + fa11coa, Iso-C17:0 CoA Isoheptadecanoyl-CoA => CoA + 1,2-diisoheptadecanoyl-sn-glycerol 3-phosphate (15-methyl-hexadecanoyl, iso-C17)  (cytosol)
   Genes: g.244935.CDS.1089 or g.244935.CDS.2066

53. isoheptadecanoyl-phosphatidate cytidylyltransferase
   CTP + H+ + 1,2-diisoheptadecanoyl-sn-glycerol 3-phosphate (15-methyl-hexadecanoyl, iso-C17) => CDP-1,2-diisoheptadecanoylglycerol (15-methyl-hexadecanoyl, iso-C17) + Diphosphate  (cytosol)
   Genes: g.244935.CDS.1394

54. isoheptadecanoyl-CDPdiacylglycerolsn-glycerol-3-phosphate 3-phosphatidyltransferase
   CDP-1,2-diisoheptadecanoylglycerol (15-methyl-hexadecanoyl, iso-C17) + Glycerol 3-phosphate => CMP + H+ + Phosphatidylglycerophosphate (15-methyl-hexadecanoyl, iso-C17)  (cytosol)
   Genes: g.244935.CDS.1149 or g.244935.CDS.1684

55. isoheptadecanoyl-Phosphatidylglycerophosphate phosphohydrolase
   H2O + Phosphatidylglycerophosphate (15-methyl-hexadecanoyl, iso-C17) => Phosphatidylglycerol (15-methyl-hexadecanoyl, iso-C17) + phosphate  (cytosol)
   Genes: unknown gene

56. isoheptadecanoyl-CDPdiacylglycerol-serine O-phosphatidyltransferase
   CDP-1,2-diisoheptadecanoylglycerol (15-methyl-hexadecanoyl, iso-C17) + L-serine => CMP + H+ + Phosphatidylserine (15-methyl-hexadecanoyl, iso-C17)  (cytosol)
   Genes: unknown gene

57. isoheptadecanoyl-phosphatidylserine decarboxylase
   H+ + Phosphatidylserine (15-methyl-hexadecanoyl, iso-C17) => CO2 + Phosphatidylethanolamine (15-methyl-hexadecanoyl, iso-C17)  (cytosol)
   Genes: unknown gene

58. Phosphatidylglycerol synthase (n-C12:0), EC 2.7.8.5
   CDP-1,2-didodecanoylglycerol + Glycerol 3-phosphate => CMP + H+ + Phosphatidylglycerophosphate (didodecanoyl, n-C12:0)  (cytosol)
   Genes: g.244935.CDS.1149 or g.244935.CDS.1684

59. Phosphatidylglycerol synthase (n-C14:1)
   CDP-1,2-ditetradec-7-enoylglycerol + Glycerol 3-phosphate => CMP + H+ + Phosphatidylglycerophosphate (ditetradec-7-enoyl, n-C14:1)  (cytosol)
   Genes: g.244935.CDS.1684 or g.244935.CDS.1149

60. Phosphatidylglycerol synthase (n-C16:0), EC 2.7.8.5
   CDP-1,2-dihexadecanoylglycerol + Glycerol 3-phosphate => CMP + H+ + Phosphatidylglycerophosphate (dihexadecanoyl, n-C16:0)  (cytosol)
   Genes: g.244935.CDS.1149 or g.244935.CDS.1684

61. Phosphatidylglycerol synthase (n-C16:1), EC 2.7.8.5
   CDP-1,2-dihexadec-9-enoylglycerol + Glycerol 3-phosphate => CMP + H+ + Phosphatidylglycerophosphate (dihexadec-9-enoyl, n-C16:1)  (cytosol)
   Genes: g.244935.CDS.1149 or g.244935.CDS.1684

62. Phosphatidylglycerol synthase (n-C18:1), EC 2.7.8.5
   CDP-1,2-dioctadec-11-enoylglycerol + Glycerol 3-phosphate => CMP + H+ + Phosphatidylglycerophosphate (dioctadec-11-enoyl, n-C18:1)  (cytosol)
   Genes: g.244935.CDS.1684 or g.244935.CDS.1149

63. anteisopentadecanoyl-CDPdiacylglycerolsn-glycerol-3-phosphate 3-phosphatidyltransferase
   CDP-1,2-dianteisopentadecanoylglycerol (12-methyl-tetradecanoyl, anteiso-C15) + Glycerol 3-phosphate => CMP + H+ + Phosphatidylglycerophosphate (12-methyl-tetradecanoyl, anteiso-C15)  (cytosol)
   Genes: g.244935.CDS.1149 or g.244935.CDS.1684

64. isotetradecanoyl-CDPdiacylglycerolsn-glycerol-3-phosphate 3-phosphatidyltransferase
   CDP-1,2-diisotetradecanoylglycerol (12-methyl-tridecanoyl, iso-C14) + Glycerol 3-phosphate => CMP + H+ + Phosphatidylglycerophosphate (12-methyltridecanoyl, iso-C14)  (cytosol)
   Genes: g.244935.CDS.1684 or g.244935.CDS.1149

65. isopentadecanoyl-CDPdiacylglycerolsn-glycerol-3-phosphate 3-phosphatidyltransferase
   CDP-1,2-diisopentadecanoylglycerol (13-methyl-tetradecanoyl, iso-C15) + Glycerol 3-phosphate => CMP + H+ + Phosphatidylglycerophosphate (13-methyltetradecanoyl, iso-C15)  (cytosol)
   Genes: g.244935.CDS.1684 or g.244935.CDS.1149

66. isohexadecanoyl-CDPdiacylglycerolsn-glycerol-3-phosphate 3-phosphatidyltransferase
   CDP-1,2-diisohexadecanoylglycerol (14-methyl-pentadecanoyl, iso-C16) + Glycerol 3-phosphate => CMP + H+ + Phosphatidylglycerophosphate (14-methylpentadecanoyl, iso-C16)  (cytosol)
   Genes: g.244935.CDS.1149 or g.244935.CDS.1684

67. Phosphatidylserine syntase (n-C18:0), EC 2.7.8.8
   CDP-1,2-dioctadecanoylglycerol + L-serine => CMP + H+ + phosphatidylserine (dioctadecanoyl, n-C18:0)  (cytosol)
   Genes: unknown gene

68. Phosphatidylserine decarboxylase (n-C18:0), EC 4.1.1.65
   H+ + phosphatidylserine (dioctadecanoyl, n-C18:0) => CO2 + phosphatidylethanolamine (dioctadecanoyl, n-C18:0)  (cytosol)
   Genes: unknown gene

69. palmitoyl-1-acylglycerol-3-phosphate O-acyltransferase
   1-hexadecanoyl-sn-glycerol 3-phosphate + Palmitoyl-CoA (n-C16:0CoA) => CoA + 1,2-dihexadecanoyl-sn-glycerol 3-phosphate  (cytosol)
   Genes: g.244935.CDS.2066 or g.244935.CDS.1089

70. CDP-diacylglycerol synthetase (n-C16:0), EC 2.7.7.41
   CTP + H+ + 1,2-dihexadecanoyl-sn-glycerol 3-phosphate => CDP-1,2-dihexadecanoylglycerol + Diphosphate  (cytosol)
   Genes: g.244935.CDS.1394

71. Phosphatidylserine syntase (n-C16:0), EC 2.7.8.8
   CDP-1,2-dihexadecanoylglycerol + L-serine => CMP + H+ + phosphatidylserine (dihexadecanoyl, n-C16:0)  (cytosol)

72. Phosphatidylserine decarboxylase (n-C16:0), EC 4.1.1.65
   H+ + phosphatidylserine (dihexadecanoyl, n-C16:0) => CO2 + phosphatidylethanolamine (dihexadecanoyl, n-C16:0)  (cytosol)

73. isotetradecanoyl-1-acylglycerol-3-phosphate O-acyltransferase
   1-isotetradecanoyl-sn-glycerol 3-phosphate (12-methyl-tridecanoyl, iso-C14) + fa1coa,Iso-C14:0 CoA Isotetradecanoyl-CoA => CoA + H+ + 1,2-diisotetradecanoyl-sn-glycerol 3-phosphate (12-methyl-tridecanoyl, iso-C14)  (cytosol)
   Genes: g.244935.CDS.2066 or g.244935.CDS.1089

74. isotetradecanoyl-phosphatidate cytidylyltransferase
   CTP + H+ + 1,2-diisotetradecanoyl-sn-glycerol 3-phosphate (12-methyl-tridecanoyl, iso-C14) => CDP-1,2-diisotetradecanoylglycerol (12-methyl-tridecanoyl, iso-C14) + Diphosphate  (cytosol)
   Genes: g.244935.CDS.1394

75. isopentadecanoyl-1-acylglycerol-3-phosphate O-acyltransferase
   1-isopentadecanoyl-sn-glycerol 3-phosphate (13-methyl-tetradecanoyl, iso-C15) + fa3coa,Iso-C15:0 CoA Isopentadecanoyl-CoA => CoA + H+ + 1,2-diisopentadecanoyl-sn-glycerol 3-phosphate (13-methyl-tetradecanoyl, iso-C15)  (cytosol)
   Genes: g.244935.CDS.1089 or g.244935.CDS.2066

76. isopentadecanoyl-phosphatidate cytidylyltransferase
   CTP + H+ + 1,2-diisopentadecanoyl-sn-glycerol 3-phosphate (13-methyl-tetradecanoyl, iso-C15) => CDP-1,2-diisopentadecanoylglycerol (13-methyl-tetradecanoyl, iso-C15) + Diphosphate  (cytosol)
   Genes: g.244935.CDS.1394

77. isohexadecanoyl-1-acylglycerol-3-phosphate O-acyltransferase
   1-isohexadecanoyl-sn-glycerol 3-phosphate (14-methyl-pentadecanoyl, iso-C16) + fa6coa,Iso-C16:0 CoA Isohexadecanoyl-CoA => CoA + H+ + 1,2-diisohexadecanoyl-sn-glycerol 3-phosphate (14-methyl-pentadecanoyl, iso-C16)  (cytosol)
   Genes: g.244935.CDS.2066 or g.244935.CDS.1089

78. isohexadecanoyl-phosphatidate cytidylyltransferase
   CTP + H+ + 1,2-diisohexadecanoyl-sn-glycerol 3-phosphate (14-methyl-pentadecanoyl, iso-C16) => CDP-1,2-diisohexadecanoylglycerol (14-methyl-pentadecanoyl, iso-C16) + Diphosphate  (cytosol)
   Genes: g.244935.CDS.1394

79. anteisopentadecanoyl-1-acylglycerol-3-phosphate O-acyltransferase
   1-anteisopentadecanoyl-sn-glycerol 3-phosphate (12-methyl-tetradecanoyl, anteiso-C15) + fa4coa,Anteiso-C15:0 CoA Anteisopentadecanoyl-CoA => CoA + H+ + 1,2-dianteisopentadecanoyl-sn-glycerol 3-phosphate (12-methyl-tetradecanoyl, anteiso-C15)  (cytosol)
   Genes: g.244935.CDS.1089 or g.244935.CDS.2066

80. anteisopentadecanoyl-phosphatidate cytidylyltransferase
   CTP + H+ + 1,2-dianteisopentadecanoyl-sn-glycerol 3-phosphate (12-methyl-tetradecanoyl, anteiso-C15) => CDP-1,2-dianteisopentadecanoylglycerol (12-methyl-tetradecanoyl, anteiso-C15) + Diphosphate  (cytosol)
   Genes: g.244935.CDS.1394

81. CDP-diacylglycerol synthetase (n-C12:0), EC 2.7.7.41
   CTP + H+ + 1,2-didodecanoyl-sn-glycerol 3-phosphate => CDP-1,2-didodecanoylglycerol + Diphosphate  (cytosol)
   Genes: g.244935.CDS.1394

82. Phosphatidylserine syntase (n-C12:0), EC 2.7.8.8
   CDP-1,2-didodecanoylglycerol + L-serine => CMP + H+ + phosphatidylserine (didodecanoyl, n-C12:0)  (cytosol)

83. Phosphatidylserine decarboxylase (n-C12:0), EC 4.1.1.65
   H+ + phosphatidylserine (didodecanoyl, n-C12:0) => CO2 + phosphatidylethanolamine (didodecanoyl, n-C12:0)  (cytosol)

84. 1-tetradec-7-enoyl-sn-glycerol 3-phosphate O-acyltransferase (n-C14:1), EC 2.3.1.51
   1-tetradec-7-enoyl-sn-glycerol 3-phosphate + cis-tetradec-7-enoyl-[acyl-carrier protein] (n-C14:1) => acyl carrier protein + 1,2-ditetradec-7-enoyl-sn-glycerol 3-phosphate  (cytosol)
   Genes: g.244935.CDS.1089 or g.244935.CDS.2066

85. CDP-diacylglycerol synthetase (n-C14:1), EC 2.7.7.41
   CTP + H+ + 1,2-ditetradec-7-enoyl-sn-glycerol 3-phosphate => CDP-1,2-ditetradec-7-enoylglycerol + Diphosphate  (cytosol)
   Genes: g.244935.CDS.1394

86. 1-hexadecanoyl-sn-glycerol 3-phosphate O-acyltransferase (n-C16:0), EC 2.3.1.51
   1-hexadecanoyl-sn-glycerol 3-phosphate + Palmitoyl-ACP (n-C16:0ACP) => acyl carrier protein + 1,2-dihexadecanoyl-sn-glycerol 3-phosphate  (cytosol)
   Genes: g.244935.CDS.1089 or g.244935.CDS.2066

87. 1-hexadec-7-enoyl-sn-glycerol 3-phosphate O-acyltransferase (n-C16:1), EC 2.3.1.51
   1-hexadec-9-enoyl-sn-glycerol 3-phosphate + cis-hexadec-9-enoyl-[acyl-carrier protein] (n-C16:1) => acyl carrier protein + 1,2-dihexadec-9-enoyl-sn-glycerol 3-phosphate  (cytosol)
   Genes: g.244935.CDS.2066 or g.244935.CDS.1089

88. CDP-diacylglycerol synthetase (n-C16:1), EC 2.7.7.41
   CTP + H+ + 1,2-dihexadec-9-enoyl-sn-glycerol 3-phosphate => CDP-1,2-dihexadec-9-enoylglycerol + Diphosphate  (cytosol)
   Genes: g.244935.CDS.1394

89. 1-octadec-7-enoyl-sn-glycerol 3-phosphate O-acyltransferase (n-C18:1), EC 2.3.1.51
   1-octadec-11-enoyl-sn-glycerol 3-phosphate + cis-octadec-11-enoyl-[acyl-carrier protein] (n-C18:1) => acyl carrier protein + 1,2-dioctadec-11-enoyl-sn-glycerol 3-phosphate  (cytosol)
   Genes: g.244935.CDS.1089 or g.244935.CDS.2066

90. CDP-diacylglycerol synthetase (n-C18:1), EC 2.7.7.41
   CTP + H+ + 1,2-dioctadec-11-enoyl-sn-glycerol 3-phosphate => CDP-1,2-dioctadec-11-enoylglycerol + Diphosphate  (cytosol)
   Genes: g.244935.CDS.1394

91. Phosphatidylserine syntase (n-C18:1), EC 2.7.8.8
   CDP-1,2-dioctadec-11-enoylglycerol + L-serine => CMP + H+ + phosphatidylserine (dioctadec-11-enoyl, n-C18:1)  (cytosol)

92. Phosphatidylserine decarboxylase (n-C18:1), EC 4.1.1.65
   H+ + phosphatidylserine (dioctadec-11-enoyl, n-C18:1) => CO2 + phosphatidylethanolamine (dioctadec-11-enoyl, n-C18:1)  (cytosol)

93. 6-carboxyhexanoate-CoA ligase, EC 6.2.1.14
   ATP + CoA + Pimelate => AMP + Pimeloyl-CoA + Diphosphate  (cytosol)
   Genes: g.244935.CDS.1242

94. Glycerophosphodiester Phosphodiesterase (Glycerophosphocholine), EC 3.1.4.2, 3.1.4.46
   sn-Glycero-3-phosphocholine + H2O => Choline + Glycerol 3-phosphate + H+  (cytosol)
   Genes: g.244935.CDS.4 or g.244935.CDS.2109 or g.244935.CDS.2019

95. Lysophospholipase L1 (2-acylglycerophosphotidate, n-C12:0)
   1-acyl-sn-glycerol 3-phosphate(2-) + H2O => laurate + Glycerol 3-phosphate + H+  (cytosol)
   Genes: g.244935.CDS.1571

96. Lysophospholipase L1 (2-acylglycerophosphotidate, n-C14:1)
   1-tetradec-7-enoyl-sn-glycerol 3-phosphate + H2O => Glycerol 3-phosphate + H+ + tetradecenoate (n-C14:1)  (cytosol)
   Genes: g.244935.CDS.1571

97. Lysophospholipase L1 (2-acylglycerophosphotidate, n-C16:0)
   1-hexadecanoyl-sn-glycerol 3-phosphate + H2O => Glycerol 3-phosphate + H+ + Hexadecanoate (n-C16:0)  (cytosol)
   Genes: g.244935.CDS.1571

98. Lysophospholipase L1 (2-acylglycerophosphotidate, n-C16:1)
   1-hexadec-9-enoyl-sn-glycerol 3-phosphate + H2O => Glycerol 3-phosphate + H+ + Hexadecenoate (n-C16:1)  (cytosol)
   Genes: g.244935.CDS.1571

99. Lysophospholipase L1 (2-acylglycerophosphotidate, n-C18:1)
   1-octadec-11-enoyl-sn-glycerol 3-phosphate + H2O => Glycerol 3-phosphate + H+ + octadecenoate (n-C18:1)  (cytosol)
   Genes: g.244935.CDS.1571

100. Lysophospholipase L1 (2-acylglycerophosphoethanolamine, n-C12:0)
   1-Acyl-sn-glycero-3-phosphoethanolamine (n-C12:0) + H2O => laurate + sn-Glycero-3-phosphoethanolamine + H+  (cytosol)
   Genes: g.244935.CDS.1571

101. Glycerophosphodiester phosphodiesterase (Glycerophosphoethanolamine), EC 3.1.4.2, 3.1.4.46
   sn-Glycero-3-phosphoethanolamine + H2O => Ethanolamine + Glycerol 3-phosphate + H+  (cytosol)
   Genes: g.244935.CDS.4 or g.244935.CDS.2019 or g.244935.CDS.2109

102. Lysophospholipase L1 (2-acylglycerophosphoethanolamine, n-C14:0)
   1-Acyl-sn-glycero-3-phosphoethanolamine (n-C14:0) + H2O => sn-Glycero-3-phosphoethanolamine + H+ + tetradecanoate (n-C14:0)  (cytosol)
   Genes: g.244935.CDS.1571

103. Lysophospholipase L1 (2-acylglycerophosphoethanolamine, n-C14:1)
   1-Acyl-sn-glycero-3-phosphoethanolamine (n-C14:1) + H2O => sn-Glycero-3-phosphoethanolamine + H+ + tetradecenoate (n-C14:1)  (cytosol)
   Genes: g.244935.CDS.1571

104. Lysophospholipase L1 (2-acylglycerophosphoethanolamine, n-C16:0)
   1-Acyl-sn-glycero-3-phosphoethanolamine (n-C16:0) + H2O => sn-Glycero-3-phosphoethanolamine + H+ + Hexadecanoate (n-C16:0)  (cytosol)
   Genes: g.244935.CDS.1571

105. Lysophospholipase L1 (2-acylglycerophosphoethanolamine, n-C16:1)
   1-Acyl-sn-glycero-3-phosphoethanolamine (n-C16:1) + H2O => sn-Glycero-3-phosphoethanolamine + H+ + Hexadecenoate (n-C16:1)  (cytosol)
   Genes: g.244935.CDS.1571

106. Lysophospholipase L1 (2-acylglycerophosphoethanolamine, n-C18:0)
   1-Acyl-sn-glycero-3-phosphoethanolamine (n-C18:0) + H2O => sn-Glycero-3-phosphoethanolamine + H+ + octadecanoate (n-C18:0)  (cytosol)
   Genes: g.244935.CDS.1571

107. Lysophospholipase L1 (2-acylglycerophosphoethanolamine, n-C18:1)
   1-Acyl-sn-glycero-3-phosphoethanolamine (n-C18:1) + H2O => sn-Glycero-3-phosphoethanolamine + H+ + octadecenoate (n-C18:1)  (cytosol)
   Genes: g.244935.CDS.1571

108. Lysophospholipase L1 (2-acylglycerophosphoglycerol, n-C12:0)
   1-Acyl-sn-glycero-3-phosphoglycerol (n-C12:0) + H2O => laurate + Glycerophosphoglycerol + H+  (cytosol)
   Genes: g.244935.CDS.1571

109. Glycerophosphodiester phosphodiesterase (Glycerophosphoglycerol), EC 3.1.4.46
   Glycerophosphoglycerol + H2O => Glycerol 3-phosphate + Glycerol + H+  (cytosol)
   Genes: g.244935.CDS.2019 or g.244935.CDS.2109 or g.244935.CDS.4

110. Lysophospholipase L1 (2-acylglycerophosphoglycerol, n-C14:0)
   1-Acyl-sn-glycero-3-phosphoglycerol (n-C14:0) + H2O => Glycerophosphoglycerol + H+ + tetradecanoate (n-C14:0)  (cytosol)
   Genes: g.244935.CDS.1571

111. Lysophospholipase L1 (2-acylglycerophosphoglycerol, n-C14:1)
   1-Acyl-sn-glycero-3-phosphoglycerol (n-C14:1) + H2O => Glycerophosphoglycerol + H+ + tetradecenoate (n-C14:1)  (cytosol)
   Genes: g.244935.CDS.1571

112. Lysophospholipase L1 (2-acylglycerophosphoglycerol, n-C16:0)
   1-Acyl-sn-glycero-3-phosphoglycerol (n-C16:0) + H2O => Glycerophosphoglycerol + H+ + Hexadecanoate (n-C16:0)  (cytosol)
   Genes: g.244935.CDS.1571

113. Lysophospholipase L1 (2-acylglycerophosphoglycerol, n-C16:1)
   1-Acyl-sn-glycero-3-phosphoglycerol (n-C16:1) + H2O => Glycerophosphoglycerol + H+ + Hexadecenoate (n-C16:1)  (cytosol)
   Genes: g.244935.CDS.1571

114. Lysophospholipase L1 (2-acylglycerophosphoglycerol, n-C18:0)
   1-Acyl-sn-glycero-3-phosphoglycerol (n-C18:0) + H2O => Glycerophosphoglycerol + H+ + octadecanoate (n-C18:0)  (cytosol)
   Genes: g.244935.CDS.1571

115. Lysophospholipase L1 (2-acylglycerophosphoglycerol, n-C18:1)
   1-Acyl-sn-glycero-3-phosphoglycerol (n-C18:1) + H2O => Glycerophosphoglycerol + H+ + octadecenoate (n-C18:1)  (cytosol)
   Genes: g.244935.CDS.1571

116. Lysophospholipase L2 (2-acylglycerophosphotidate, n-C12:0), EC 3.1.1.5
   2-dodecanoyl-sn-glycerol 3-phosphate + H2O => laurate + Glycerol 3-phosphate + 2 H+  (cytosol)
   Genes: g.244935.CDS.1571

117. Lysophospholipase L2 (2-acylglycerophosphotidate, n-C14:0), EC 3.1.1.5
   2-tetradecanoyl-sn-glycerol 3-phosphate + H2O => Glycerol 3-phosphate + 2 H+ + tetradecanoate (n-C14:0)  (cytosol)
   Genes: g.244935.CDS.1571

118. Lysophospholipase L2 (2-acylglycerophosphotidate, n-C14:1), EC 3.1.1.5
   2-tetradec-7-enoyl-sn-glycerol 3-phosphate + H2O => Glycerol 3-phosphate + 2 H+ + tetradecenoate (n-C14:1)  (cytosol)
   Genes: g.244935.CDS.1571

119. Lysophospholipase L2 (2-acylglycerophosphotidate, n-C16:0), EC 3.1.1.5
   2-hexadecanoyl-sn-glycerol 3-phosphate + H2O => Glycerol 3-phosphate + 2 H+ + Hexadecanoate (n-C16:0)  (cytosol)
   Genes: g.244935.CDS.1571

120. Lysophospholipase L2 (2-acylglycerophosphotidate, n-C16:1)
   2-hexadec-9-enoyl-sn-glycerol 3-phosphate + H2O => Glycerol 3-phosphate + 2 H+ + Hexadecenoate (n-C16:1)  (cytosol)
   Genes: g.244935.CDS.1571

121. Lysophospholipase L2 (2-acylglycerophosphotidate, n-C18:0), EC 3.1.1.5
   2-octadecanoyl-sn-glycerol 3-phosphate + H2O => Glycerol 3-phosphate + 2 H+ + octadecanoate (n-C18:0)  (cytosol)
   Genes: g.244935.CDS.1571

122. Lysophospholipase L2 (2-acylglycerophosphotidate, n-C18:1)
   2-octadec-11-enoyl-sn-glycerol 3-phosphate + H2O => Glycerol 3-phosphate + 2 H+ + octadecenoate (n-C18:1)  (cytosol)
   Genes: g.244935.CDS.1571

123. Lysophospholipase L2 (2-acylglycerophosphoethanolamine, n-C12:0)
   2-Acyl-sn-glycero-3-phosphoethanolamine (n-C12:0) + H2O => laurate + sn-Glycero-3-phosphoethanolamine + H+  (cytosol)
   Genes: g.244935.CDS.1571

124. Lysophospholipase L2 (2-acylglycerophosphoethanolamine, n-C14:0)
   2-Acyl-sn-glycero-3-phosphoethanolamine (n-C14:0) + H2O => sn-Glycero-3-phosphoethanolamine + H+ + tetradecanoate (n-C14:0)  (cytosol)
   Genes: g.244935.CDS.1571

125. Lysophospholipase L2 (2-acylglycerophosphoethanolamine, n-C14:1)
   2-Acyl-sn-glycero-3-phosphoethanolamine (n-C14:1) + H2O => sn-Glycero-3-phosphoethanolamine + H+ + tetradecenoate (n-C14:1)  (cytosol)
   Genes: g.244935.CDS.1571

126. Lysophospholipase L2 (2-acylglycerophosphoethanolamine, n-C16:0), EC 3.1.1.5
   2-Acyl-sn-glycero-3-phosphoethanolamine (n-C16:0) + H2O => sn-Glycero-3-phosphoethanolamine + H+ + Hexadecanoate (n-C16:0)  (cytosol)
   Genes: g.244935.CDS.1571

127. Lysophospholipase L2 (2-acylglycerophosphoethanolamine, n-C16:1)
   2-Acyl-sn-glycero-3-phosphoethanolamine (n-C16:1) + H2O => sn-Glycero-3-phosphoethanolamine + H+ + Hexadecenoate (n-C16:1)  (cytosol)
   Genes: g.244935.CDS.1571

128. Lysophospholipase L2 (2-acylglycerophosphoethanolamine, n-C18:0), EC 3.1.1.5
   2-Acyl-sn-glycero-3-phosphoethanolamine (n-C18:0) + H2O => sn-Glycero-3-phosphoethanolamine + H+ + octadecanoate (n-C18:0)  (cytosol)
   Genes: g.244935.CDS.1571

129. Lysophospholipase L2 (2-acylglycerophosphoethanolamine, n-C18:1)
   2-Acyl-sn-glycero-3-phosphoethanolamine (n-C18:1) + H2O => sn-Glycero-3-phosphoethanolamine + H+ + octadecenoate (n-C18:1)  (cytosol)
   Genes: g.244935.CDS.1571

130. Lysophospholipase L2 (2-acylglycerophosphoglycerol, n-C12:0)
   2-Acyl-sn-glycero-3-phosphoglycerol (n-C12:0) + H2O => laurate + Glycerophosphoglycerol + H+  (cytosol)
   Genes: g.244935.CDS.1571

131. Lysophospholipase L2 (2-acylglycerophosphoglycerol, n-C14:0)
   2-Acyl-sn-glycero-3-phosphoglycerol (n-C14:0) + H2O => Glycerophosphoglycerol + H+ + tetradecanoate (n-C14:0)  (cytosol)
   Genes: g.244935.CDS.1571

132. Lysophospholipase L2 (2-acylglycerophosphoglycerol, n-C14:1)
   2-Acyl-sn-glycero-3-phosphoglycerol (n-C14:1) + H2O => Glycerophosphoglycerol + H+ + tetradecenoate (n-C14:1)  (cytosol)
   Genes: g.244935.CDS.1571

133. Lysophospholipase L2 (2-acylglycerophosphoglycerol, n-C16:0)
   2-Acyl-sn-glycero-3-phosphoglycerol (n-C16:0) + H2O => Glycerophosphoglycerol + H+ + Hexadecanoate (n-C16:0)  (cytosol)
   Genes: g.244935.CDS.1571

134. Lysophospholipase L2 (2-acylglycerophosphoglycerol, n-C16:1)
   2-Acyl-sn-glycero-3-phosphoglycerol (n-C16:1) + H2O => Glycerophosphoglycerol + H+ + Hexadecenoate (n-C16:1)  (cytosol)
   Genes: g.244935.CDS.1571

135. Lysophospholipase L2 (2-acylglycerophosphoglycerol, n-C18:0)
   2-Acyl-sn-glycero-3-phosphoglycerol (n-C18:0) + H2O => Glycerophosphoglycerol + H+ + octadecanoate (n-C18:0)  (cytosol)
   Genes: g.244935.CDS.1571

136. Lysophospholipase L2 (2-acylglycerophosphoglycerol, n-C18:1)
   2-Acyl-sn-glycero-3-phosphoglycerol (n-C18:1) + H2O => Glycerophosphoglycerol + H+ + octadecenoate (n-C18:1)  (cytosol)
   Genes: g.244935.CDS.1571

137. Phosphoethanolamine Cytidyltransferase, EC 2.7.7.14
   CTP + O-phosphonatoethanaminium(1-) + H+ => CDP-ethanolamine(1-) + Diphosphate  (cytosol)
   Genes: g.244935.CDS.1519

Genes: g.244935.CDS.1482, g.244935.CDS.1089, g.244935.CDS.2066, g.244935.CDS.749, g.244935.CDS.1719, g.244935.CDS.1242, g.244935.CDS.1246, g.244935.CDS.1394, g.244935.CDS.1082, g.244935.CDS.1033, g.244935.CDS.974, g.244935.CDS.2172, g.244935.CDS.2208, g.244935.CDS.4, g.244935.CDS.2109, g.244935.CDS.2019, g.244935.CDS.1571, g.244935.CDS.1519, g.244935.CDS.1149, g.244935.CDS.1684

Subsystem: Glycerophospholipid metabolism